A KEGG organism pathway
Organism: Brucella suis bv. 1 (Prokaryotes > Bacteria > Alphaproteobacteria > Brucella) (part 3 of 8)
The steps and any description are KEGG's general ones. This genome's genes are matched to them by orthology.

Reaction sequence 31:
2. alpha-Isopropylmalate => (2R,3S)-3-Isopropylmalate. alpha-Isopropylmalate <=> 2-Isopropylmaleate + H2O (R03968, EC 4.2.1.33). Catalysed by 3-isopropylmalate/(R)-2-methylmalate dehydratase large subunit: leuC (BSS2_I1843); 3-isopropylmalate/(R)-2-methylmalate dehydratase small subunit: leuD (BSS2_II0836). Then: (2R,3S)-3-Isopropylmalate <=> 2-Isopropylmaleate + H2O (R04001, EC 4.2.1.33). Catalysed by 3-isopropylmalate/(R)-2-methylmalate dehydratase large subunit: leuC; 3-isopropylmalate/(R)-2-methylmalate dehydratase small subunit: leuD.
3. (2R,3S)-3-Isopropylmalate <=> 4-Methyl-2-oxopentanoate. (2R,3S)-3-Isopropylmalate + NAD+ <=> (2S)-2-Isopropyl-3-oxosuccinate + NADH + H+ (R04426, EC 1.1.1.85). Catalysed by 3-isopropylmalate dehydrogenase: leuB (BSS2_II0843). Then: 4-Methyl-2-oxopentanoate + CO2 <=> (2S)-2-Isopropyl-3-oxosuccinate (R01652). Non-enzymatic.

Reaction sequence 32 (genes listed for only part of it):
1. Acetyl-CoA <=> Malonyl-CoA. ATP + Acetyl-CoA + HCO3- <=> ADP + Orthophosphate + Malonyl-CoA (R00742, EC 6.4.1.2). Catalysed by acetyl-CoA carboxylase, biotin carboxylase subunit: accC (BSS2_I0887); acetyl-CoA carboxylase carboxyl transferase subunit alpha: accA (BSS2_I1966); acetyl-CoA carboxylase carboxyl transferase subunit beta: accD (BSS2_I2041); acetyl-CoA carboxylase biotin carboxyl carrier protein: accB (BSS2_I0888).
2. Malonyl-CoA <=> Malonyl-[acyl-carrier protein]. Malonyl-CoA + Acyl-carrier protein <=> CoA + Malonyl-[acyl-carrier protein] (R01626, EC 2.3.1.39). Catalysed by [acyl-carrier-protein] S-malonyltransferase: fabD (BSS2_I0447).
3. From the substrate of step 1: Acetyl-CoA <=> Acetyl-[acyl-carrier protein]. Reaction R01624. No gene is listed for this step.
4. Acetyl-[acyl-carrier protein] + Malonyl-[acyl-carrier protein] <=> Acetoacetyl-[acp]. Reaction R04355 (fabB, fabF, BSS2_I0835, BSS2_I0836), as in step 1 of reaction sequence 1.
- Alternative to steps 3-4: Acetyl-CoA + Malonyl-[acyl-carrier protein] <=> Acetoacetyl-[acp]. Acetyl-CoA + Malonyl-[acyl-carrier protein] <=> Acetoacetyl-[acp] + CoA + CO2 (R10707, EC 2.3.1.180). Catalysed by 3-oxoacyl-[acyl-carrier-protein] synthase III: fabH (BSS2_I0759), BSS2_II0464.

Reaction sequence 33:
1. Octanoyl-[acp] <=> [Lipoyl-carrier protein E2]-N6-octanoyl-L-lysine. Octanoyl-[acp] + Lipoyl-carrier protein E2 <=> [Lipoyl-carrier protein E2]-N6-octanoyl-L-lysine + Acyl-carrier protein (R12427, EC 2.3.1.181). Catalysed by lipoyl(octanoyl) transferase: lipB (BSS2_II0561).
2. [Lipoyl-carrier protein E2]-N6-octanoyl-L-lysine <=> Enzyme N6-(dihydrolipoyl)lysine. [Lipoyl-carrier protein E2]-N6-octanoyl-L-lysine + [Fe-S] cluster scaffold protein carrying a [4Fe-4S]2+ cluster + 2 S-Adenosyl-L-methionine + 2 Reduced [2Fe-2S] ferredoxin + 8 H+ <=> Enzyme N6-(dihydrolipoyl)lysine + [Fe-S] cluster scaffold protein + 2 Hydrogen sulfide + 4 Fe2+ + 2 L-Methionine + 2 5'-Deoxyadenosine + 2 Oxidized [2Fe-2S] ferredoxin (R12423, EC 2.8.1.8). Catalysed by lipoyl synthase: lipA (BSS2_I1093).
3. From the substrate of step 1: Octanoyl-[acp] <=> [Glycine cleavage system H]-N6-octanoyl-L-lysine. Octanoyl-[acp] + Glycine cleavage system H <=> [Glycine cleavage system H]-N6-octanoyl-L-lysine + Acyl-carrier protein (R12428, EC 2.3.1.181). Catalysed by lipoyl(octanoyl) transferase: lipB.
4. [Glycine cleavage system H]-N6-octanoyl-L-lysine <=> Dihydrolipoylprotein. [Glycine cleavage system H]-N6-octanoyl-L-lysine + [Fe-S] cluster scaffold protein carrying a [4Fe-4S]2+ cluster + 2 S-Adenosyl-L-methionine + 2 Reduced [2Fe-2S] ferredoxin + 8 H+ <=> Dihydrolipoylprotein + [Fe-S] cluster scaffold protein + 2 Hydrogen sulfide + 4 Fe2+ + 2 L-Methionine + 2 5'-Deoxyadenosine + 2 Oxidized [2Fe-2S] ferredoxin (R12424, EC 2.8.1.8). Catalysed by lipoyl synthase: lipA.

Reaction sequence 34:
1. GMP <=> Guanosine. GMP + H2O <=> Guanosine + Orthophosphate (R01227, EC 3.1.3.5). Catalysed by 5'/3'-nucleotidase: surE.
2. Guanosine <=> Guanine. Guanosine + Orthophosphate <=> Guanine + alpha-D-Ribose 1-phosphate (R02147, EC 2.4.2.1). Catalysed by purine-nucleoside/S-methyl-5'-thioadenosine phosphorylase / adenosine deaminase: BSS2_I1487.
3. Guanine <=> Xanthine. Guanine + H2O <=> Xanthine + Ammonia (R01676, EC 3.5.4.3). Catalysed by guanine deaminase: BSS2_I0348.
4. Xanthine <=> Urate. Reaction R02103 (BSS2_I0343, BSS2_I0344), as in step 7 of reaction sequence 18.

Reaction sequence 35:
1. 3-Phospho-D-glycerate <=> 3-Phosphonooxypyruvate. 3-Phospho-D-glycerate + NAD+ <=> 3-Phosphonooxypyruvate + NADH + H+ (R01513, EC 1.1.1.95). Catalysed by D-3-phosphoglycerate dehydrogenase / 2-oxoglutarate reductase: serA-1 (BSS2_I1631), serA-2 (BSS2_II0432).
2. 3-Phosphonooxypyruvate <=> O-Phospho-L-serine. O-Phospho-L-serine + 2-Oxoglutarate <=> 3-Phosphonooxypyruvate + L-Glutamate (R04173, EC 2.6.1.52). Catalysed by phosphoserine aminotransferase: serC (BSS2_I1633).
3. O-Phospho-L-serine <=> L-Serine. O-Phospho-L-serine + H2O <=> L-Serine + Orthophosphate (R00582, EC 3.1.3.3). Catalysed by phosphoserine phosphatase: serB (BSS2_I1351).

Reaction sequence 36:
1. L-Glutamate <=> L-Glutamyl 5-phosphate. ATP + L-Glutamate <=> ADP + L-Glutamyl 5-phosphate (R00239, EC 2.7.2.11). Catalysed by glutamate 5-kinase: proB (BSS2_I1785).
2. L-Glutamyl 5-phosphate <=> L-Glutamate 5-semialdehyde. L-Glutamate 5-semialdehyde + Orthophosphate + NADP+ <=> L-Glutamyl 5-phosphate + NADPH + H+ (R03313, EC 1.2.1.41). Catalysed by glutamate-5-semialdehyde dehydrogenase: proA (BSS2_I1784).
3. L-Glutamate 5-semialdehyde <=> (S)-1-Pyrroline-5-carboxylate. L-Glutamate 5-semialdehyde <=> (S)-1-Pyrroline-5-carboxylate + H2O (R03314). Non-enzymatic.
4. (S)-1-Pyrroline-5-carboxylate <=> L-Proline. L-Proline + NADP+ <=> (S)-1-Pyrroline-5-carboxylate + NADPH + H+ (R01251, EC 1.5.1.2). Catalysed by pyrroline-5-carboxylate reductase: proC (BSS2_II0743).

Reaction sequence 37:
1. alpha-D-Glucose <=> alpha-D-Glucose 6-phosphate. ATP + alpha-D-Glucose <=> ADP + alpha-D-Glucose 6-phosphate (R01786, EC 2.7.1.2). Catalysed by glucokinase: glk (BSS2_II0997).
2. alpha-D-Glucose 6-phosphate <=> D-Glucose 1-phosphate. D-Glucose 1-phosphate <=> alpha-D-Glucose 6-phosphate (R00959, EC 5.4.2.2). Catalysed by phosphoglucomutase: pgm (BSS2_I0057).
3. D-Glucose 1-phosphate <=> UDP-glucose. UTP + D-Glucose 1-phosphate <=> Diphosphate + UDP-glucose (R00289, EC 2.7.7.9). Catalysed by UTP--glucose-1-phosphate uridylyltransferase: galU (BSS2_II0070).

Reaction sequence 38:
1. Choline <=> Betaine aldehyde. Choline + Acceptor <=> Betaine aldehyde + Reduced acceptor (R01025, EC 1.1.99.1). Catalysed by choline dehydrogenase: betA (BSS2_I0537).
2. Betaine aldehyde <=> Betaine. Betaine aldehyde + NAD+ + H2O <=> Betaine + NADH + 2 H+ (R02565, EC 1.2.1.8). Catalysed by betaine-aldehyde dehydrogenase: betB (BSS2_I0536). Alternatively: Betaine aldehyde + NADP+ + H2O <=> Betaine + NADPH + 2 H+ (R02566, EC 1.2.1.8). Catalysed by betaine-aldehyde dehydrogenase: betB.

Reaction sequence 39:
1. Phosphatidylethanolamine <=> Phosphatidyl-N-methylethanolamine. S-Adenosyl-L-methionine + Phosphatidylethanolamine <=> S-Adenosyl-L-homocysteine + Phosphatidyl-N-methylethanolamine (R02056, EC 2.1.1.17). Catalysed by phosphatidylethanolamine/phosphatidyl-N-methylethanolamine N-methyltransferase: pmtA (BSS2_I2061).
2. Phosphatidyl-N-methylethanolamine <=> Phosphatidyl-N-dimethylethanolamine. S-Adenosyl-L-methionine + Phosphatidyl-N-methylethanolamine <=> S-Adenosyl-L-homocysteine + Phosphatidyl-N-dimethylethanolamine (R03424, EC 2.1.1.71). Catalysed by phosphatidylethanolamine/phosphatidyl-N-methylethanolamine N-methyltransferase: pmtA.
3. Phosphatidyl-N-dimethylethanolamine <=> Phosphatidylcholine. S-Adenosyl-L-methionine + Phosphatidyl-N-dimethylethanolamine <=> S-Adenosyl-L-homocysteine + Phosphatidylcholine (R01320, EC 2.1.1.71). Catalysed by phosphatidylethanolamine/phosphatidyl-N-methylethanolamine N-methyltransferase: pmtA.

Reaction sequence 40:
1. Phosphatidate <=> CDP-diacylglycerol. CTP + Phosphatidate <=> Diphosphate + CDP-diacylglycerol (R01799, EC 2.7.7.41). Catalysed by phosphatidate cytidylyltransferase: cdsA (BSS2_I1126).
2. CDP-diacylglycerol <=> Phosphatidylserine. CDP-diacylglycerol + L-Serine <=> CMP + Phosphatidylserine (R01800, EC 2.7.8.8). Catalysed by CDP-diacylglycerol---serine O-phosphatidyltransferase: pssA (BSS2_I0434).
3. Phosphatidylserine <=> Phosphatidylethanolamine. Phosphatidylserine <=> Phosphatidylethanolamine + CO2 (R02055, EC 4.1.1.65). Catalysed by phosphatidylserine decarboxylase: BSS2_I0433.

Reaction sequence 41:
1. Carbamoyl phosphate + L-Ornithine <=> L-Citrulline. Carbamoyl phosphate + L-Ornithine <=> Orthophosphate + L-Citrulline (R01398, EC 2.1.3.3). Catalysed by ornithine carbamoyltransferase: argF (BSS2_I0298).
2. L-Citrulline + L-Aspartate <=> N-(L-Arginino)succinate. ATP + L-Citrulline + L-Aspartate <=> AMP + Diphosphate + N-(L-Arginino)succinate (R01954, EC 6.3.4.5). Catalysed by argininosuccinate synthase: argG (BSS2_I0073).
3. N-(L-Arginino)succinate <=> L-Arginine + Fumarate. N-(L-Arginino)succinate <=> Fumarate + L-Arginine (R01086, EC 4.3.2.1). Catalysed by argininosuccinate lyase: argH (BSS2_I1915).

Reaction sequence 42:
1. UDP-glucose <=> UDP-glucuronate. UDP-glucose + H2O + 2 NAD+ <=> UDP-glucuronate + 2 NADH + 2 H+ (R00286, EC 1.1.1.22). Catalysed by UDPglucose 6-dehydrogenase: ugd (BSS2_II0520).
2. UDP-glucuronate <=> UDP-D-xylose. UDP-glucuronate <=> UDP-D-xylose + CO2 (R01384, EC 4.1.1.35). Catalysed by UDP-glucuronate decarboxylase: BSS2_II0517.
3. UDP-D-xylose <=> UDP-L-arabinose. UDP-L-arabinose <=> UDP-D-xylose (R01473, EC 5.1.3.5). Catalysed by UDP-arabinose 4-epimerase: galE-2 (BSS2_II0518).

Reaction sequence 43:
1. L-Serine <=> O-Acetyl-L-serine. L-Serine + Acetyl-CoA <=> O-Acetyl-L-serine + CoA (R00586, EC 2.3.1.30). Catalysed by serine O-acetyltransferase: cysE (BSS2_I1229).
2. O-Acetyl-L-serine + Hydrogen sulfide <=> L-Cysteine. O-Acetyl-L-serine + Hydrogen sulfide <=> L-Cysteine + Acetate (R00897, EC 2.5.1.47). Catalysed by cysteine synthase: BSS2_I1025.

Reaction sequence 44:
1. L-Arginine <=> L-Ornithine. L-Arginine + H2O <=> L-Ornithine + Urea (R00551, EC 3.5.3.1). Catalysed by arginase: rocF (BSS2_II0852).
2. L-Ornithine <=> Putrescine. L-Ornithine <=> Putrescine + CO2 (R00670, EC 4.1.1.17). Catalysed by ornithine decarboxylase: BSS2_II0096.

Reaction sequence 45:
1. L-Glutamate <=> gamma-L-Glutamyl-L-cysteine. ATP + L-Glutamate + L-Cysteine <=> ADP + Orthophosphate + gamma-L-Glutamyl-L-cysteine (R00894, EC 6.3.2.2). Catalysed by glutamate---cysteine ligase: BSS2_II0726.
2. gamma-L-Glutamyl-L-cysteine <=> Glutathione. ATP + gamma-L-Glutamyl-L-cysteine + Glycine <=> ADP + Orthophosphate + Glutathione (R00497, EC 6.3.2.3). Catalysed by glutathione synthase: gshb (BSS2_I2064).

Reaction sequence 46:
1. (S)-Malate <=> Pyruvate + CO2. (S)-Malate + NADP+ <=> Pyruvate + CO2 + NADPH + H+ (R00216, EC 1.1.1.40). Catalysed by malate dehydrogenase (oxaloacetate-decarboxylating)(NADP+): maeB (BSS2_I0991).
2. Pyruvate <=> Phosphoenolpyruvate. ATP + Pyruvate + Orthophosphate <=> AMP + Phosphoenolpyruvate + Diphosphate (R00206, EC 2.7.9.1). Catalysed by pyruvate, orthophosphate dikinase: ppdK (BSS2_I0490).

Reaction sequence 47:
1. L-Proline <=> (S)-1-Pyrroline-5-carboxylate. L-Proline + Quinone <=> (S)-1-Pyrroline-5-carboxylate + Hydroquinone (R01253, EC 1.5.5.2). Catalysed by RHH-type transcriptional regulator, proline utilization regulon repressor / proline dehydrogenase / delta 1-pyrroline-5-carboxylate dehydrogenase: putA (BSS2_II0685).
2. (S)-1-Pyrroline-5-carboxylate <=> L-Glutamate 5-semialdehyde. L-Glutamate 5-semialdehyde <=> (S)-1-Pyrroline-5-carboxylate + H2O (R03314). Non-enzymatic.
3. L-Glutamate 5-semialdehyde <=> L-Glutamate. L-Glutamate 5-semialdehyde + NADP+ + H2O <=> L-Glutamate + NADPH + H+ (R13148, EC 1.2.1.88). Catalysed by RHH-type transcriptional regulator, proline utilization regulon repressor / proline dehydrogenase / delta 1-pyrroline-5-carboxylate dehydrogenase: putA.

Reaction sequence 48 (genes listed for only part of it):
1. Palmitoyl-CoA <=> trans-Hexadec-2-enoyl-CoA. Palmitoyl-CoA + FAD <=> trans-Hexadec-2-enoyl-CoA + FADH2 (R01279, EC 1.3.8.7). Catalysed by acyl-CoA dehydrogenase: BSS2_II0758.
2. trans-Hexadec-2-enoyl-CoA <=> (S)-3-Hydroxyhexadecanoyl-CoA. (S)-3-Hydroxyhexadecanoyl-CoA <=> trans-Hexadec-2-enoyl-CoA + H2O (R04738, EC 4.2.1.17). Catalysed by enoyl-CoA hydratase: BSS2_I2118, BSS2_II0210, BSS2_II1034; 3-hydroxyacyl-CoA dehydrogenase / enoyl-CoA hydratase / 3-hydroxybutyryl-CoA epimerase: fadB (BSS2_II0753).
3. (S)-3-Hydroxyhexadecanoyl-CoA <=> 3-Oxopalmitoyl-CoA. (S)-3-Hydroxyhexadecanoyl-CoA + NAD+ <=> 3-Oxopalmitoyl-CoA + NADH + H+ (R04737, EC 1.1.1.35). Catalysed by 3-hydroxyacyl-CoA dehydrogenase / enoyl-CoA hydratase / 3-hydroxybutyryl-CoA epimerase: fadB.
4. 3-Oxopalmitoyl-CoA <=> Tetradecanoyl-CoA + Acetyl-CoA. Reaction R03991. No gene is listed for this step.
5. Tetradecanoyl-CoA <=> trans-Tetradec-2-enoyl-CoA. Tetradecanoyl-CoA + FAD <=> trans-Tetradec-2-enoyl-CoA + FADH2 (R03990, EC 1.3.8.7). Catalysed by acyl-CoA dehydrogenase: BSS2_II0758.
6. trans-Tetradec-2-enoyl-CoA <=> (S)-3-Hydroxytetradecanoyl-CoA. (S)-3-Hydroxytetradecanoyl-CoA <=> trans-Tetradec-2-enoyl-CoA + H2O (R04740, EC 4.2.1.17). Catalysed by enoyl-CoA hydratase: BSS2_I2118, BSS2_II0210, BSS2_II1034; 3-hydroxyacyl-CoA dehydrogenase / enoyl-CoA hydratase / 3-hydroxybutyryl-CoA epimerase: fadB.
7. (S)-3-Hydroxytetradecanoyl-CoA <=> 3-Oxotetradecanoyl-CoA. (S)-3-Hydroxytetradecanoyl-CoA + NAD+ <=> 3-Oxotetradecanoyl-CoA + NADH (R04739, EC 1.1.1.35). Catalysed by 3-hydroxyacyl-CoA dehydrogenase / enoyl-CoA hydratase / 3-hydroxybutyryl-CoA epimerase: fadB.
8. 3-Oxotetradecanoyl-CoA <=> Lauroyl-CoA + Acetyl-CoA. Reaction R03858. No gene is listed for this step.
9. Lauroyl-CoA <=> 2-trans-Dodecenoyl-CoA. Lauroyl-CoA + FAD <=> 2-trans-Dodecenoyl-CoA + FADH2 (R03857, EC 1.3.8.7). Catalysed by acyl-CoA dehydrogenase: BSS2_II0758.
10. 2-trans-Dodecenoyl-CoA <=> (S)-3-Hydroxydodecanoyl-CoA. (S)-3-Hydroxydodecanoyl-CoA <=> 2-trans-Dodecenoyl-CoA + H2O (R04170, EC 4.2.1.17). Catalysed by enoyl-CoA hydratase: BSS2_I2118, BSS2_II0210, BSS2_II1034; 3-hydroxyacyl-CoA dehydrogenase / enoyl-CoA hydratase / 3-hydroxybutyryl-CoA epimerase: fadB.
11. (S)-3-Hydroxydodecanoyl-CoA <=> 3-Oxododecanoyl-CoA. (S)-3-Hydroxydodecanoyl-CoA + NAD+ <=> 3-Oxododecanoyl-CoA + NADH + H+ (R04741, EC 1.1.1.35). Catalysed by 3-hydroxyacyl-CoA dehydrogenase / enoyl-CoA hydratase / 3-hydroxybutyryl-CoA epimerase: fadB.
12. 3-Oxododecanoyl-CoA <=> Decanoyl-CoA + Acetyl-CoA. Reaction R04742. No gene is listed for this step.
13. Decanoyl-CoA <=> trans-Dec-2-enoyl-CoA. Decanoyl-CoA + FAD <=> trans-Dec-2-enoyl-CoA + FADH2 (R04754, EC 1.3.8.7). Catalysed by acyl-CoA dehydrogenase: BSS2_II0758.
14. trans-Dec-2-enoyl-CoA <=> (S)-Hydroxydecanoyl-CoA. (S)-Hydroxydecanoyl-CoA <=> trans-Dec-2-enoyl-CoA + H2O (R04744, EC 4.2.1.17). Catalysed by enoyl-CoA hydratase: BSS2_I2118, BSS2_II0210, BSS2_II1034; 3-hydroxyacyl-CoA dehydrogenase / enoyl-CoA hydratase / 3-hydroxybutyryl-CoA epimerase: fadB.
15. (S)-Hydroxydecanoyl-CoA <=> 3-Oxodecanoyl-CoA. Reaction R04743. No gene is listed for this step.
16. 3-Oxodecanoyl-CoA <=> Octanoyl-CoA + Acetyl-CoA. Reaction R03778. No gene is listed for this step.
17. Octanoyl-CoA <=> trans-Oct-2-enoyl-CoA. Octanoyl-CoA + FAD <=> trans-Oct-2-enoyl-CoA + FADH2 (R03777, EC 1.3.8.7). Catalysed by acyl-CoA dehydrogenase: BSS2_II0758.
18. trans-Oct-2-enoyl-CoA <=> (S)-3-Hydroxyoctanoyl-CoA. (S)-3-Hydroxyoctanoyl-CoA <=> trans-Oct-2-enoyl-CoA + H2O (R04746, EC 4.2.1.17). Catalysed by enoyl-CoA hydratase: BSS2_I2118, BSS2_II0210, BSS2_II1034; 3-hydroxyacyl-CoA dehydrogenase / enoyl-CoA hydratase / 3-hydroxybutyryl-CoA epimerase: fadB.
19. (S)-3-Hydroxyoctanoyl-CoA <=> 3-Oxooctanoyl-CoA. (S)-3-Hydroxyoctanoyl-CoA + NAD+ <=> 3-Oxooctanoyl-CoA + NADH + H+ (R04745, EC 1.1.1.35). Catalysed by 3-hydroxyacyl-CoA dehydrogenase / enoyl-CoA hydratase / 3-hydroxybutyryl-CoA epimerase: fadB.
20. 3-Oxooctanoyl-CoA <=> Hexanoyl-CoA + Acetyl-CoA. Reaction R04747. No gene is listed for this step.
21. Hexanoyl-CoA <=> trans-Hex-2-enoyl-CoA. Hexanoyl-CoA + FAD <=> trans-Hex-2-enoyl-CoA + FADH2 (R04751, EC 1.3.8.1, 1.3.8.7). Catalysed by butyryl-CoA dehydrogenase: BSS2_II0426; acyl-CoA dehydrogenase: BSS2_II0758.
22. trans-Hex-2-enoyl-CoA <=> (S)-Hydroxyhexanoyl-CoA. (S)-Hydroxyhexanoyl-CoA <=> trans-Hex-2-enoyl-CoA + H2O (R04749, EC 4.2.1.17). Catalysed by enoyl-CoA hydratase: BSS2_I2118, BSS2_II0210, BSS2_II1034; 3-hydroxyacyl-CoA dehydrogenase / enoyl-CoA hydratase / 3-hydroxybutyryl-CoA epimerase: fadB.
23. (S)-Hydroxyhexanoyl-CoA <=> 3-Oxohexanoyl-CoA. (S)-Hydroxyhexanoyl-CoA + NAD+ <=> 3-Oxohexanoyl-CoA + NADH + H+ (R04748, EC 1.1.1.35). Catalysed by 3-hydroxyacyl-CoA dehydrogenase / enoyl-CoA hydratase / 3-hydroxybutyryl-CoA epimerase: fadB.
24. 3-Oxohexanoyl-CoA <=> Butanoyl-CoA + Acetyl-CoA. Acetyl-CoA + Butanoyl-CoA <=> CoA + 3-Oxohexanoyl-CoA (R01177, EC 2.3.1.9). Catalysed by acetyl-CoA C-acetyltransferase: phbA-1 (BSS2_I1717), phbA-2 (BSS2_II0427), BSS2_II0754.
25. Butanoyl-CoA <=> Crotonoyl-CoA. Butanoyl-CoA + FAD <=> FADH2 + Crotonoyl-CoA (R01175, EC 1.3.8.1, 1.3.8.7). Catalysed by butyryl-CoA dehydrogenase: BSS2_II0426; acyl-CoA dehydrogenase: BSS2_II0758.
26. Crotonoyl-CoA <=> (S)-3-Hydroxybutanoyl-CoA. (S)-3-Hydroxybutanoyl-CoA <=> Crotonoyl-CoA + H2O (R03026, EC 4.2.1.150, 4.2.1.17). Catalysed by enoyl-CoA hydratase: BSS2_I2118, BSS2_II0210, BSS2_II1034; short-chain-enoyl-CoA hydratase: BSS2_I1980; 3-hydroxyacyl-CoA dehydrogenase / enoyl-CoA hydratase / 3-hydroxybutyryl-CoA epimerase: fadB.
27. (S)-3-Hydroxybutanoyl-CoA <=> Acetoacetyl-CoA. (S)-3-Hydroxybutanoyl-CoA + NAD+ <=> Acetoacetyl-CoA + NADH + H+ (R01975, EC 1.1.1.35). Catalysed by 3-hydroxyacyl-CoA dehydrogenase / enoyl-CoA hydratase / 3-hydroxybutyryl-CoA epimerase: fadB.
28. Acetoacetyl-CoA <=> Acetyl-CoA. 2 Acetyl-CoA <=> CoA + Acetoacetyl-CoA (R00238, EC 2.3.1.9). Catalysed by acetyl-CoA C-acetyltransferase: phbA-1, phbA-2, BSS2_II0754.

Reaction sequence 49 (genes listed for only part of it):
1. CO2 + D-Ribulose 1,5-bisphosphate <=> 3-Phospho-D-glycerate. Reaction R00024. No gene is listed for this step.
2. 3-Phospho-D-glycerate <=> 3-Phospho-D-glyceroyl phosphate. Reaction R01512 (pgk), as in step 4 of reaction sequence 9.
3. 3-Phospho-D-glyceroyl phosphate <=> D-Glyceraldehyde 3-phosphate. Reaction R01061 (gap), as in step 5 of reaction sequence 9.
4. D-Glyceraldehyde 3-phosphate <=> Glycerone phosphate. Reaction R01015 (tpiA), as in step 6 of reaction sequence 9.
5. D-Glyceraldehyde 3-phosphate + Glycerone phosphate <=> D-Fructose 1,6-bisphosphate. Reaction R01068 (fbaA), as in step 7 of reaction sequence 9.
6. D-Fructose 1,6-bisphosphate <=> D-Fructose 6-phosphate. Reaction R00762 (fbp, glpX), as in step 8 of reaction sequence 9.
7. D-Fructose 6-phosphate + D-Glyceraldehyde 3-phosphate <=> D-Erythrose 4-phosphate + D-Xylulose 5-phosphate. Reaction R01067 (tkt), as in step 8 of reaction sequence 4.
8. D-Erythrose 4-phosphate + Glycerone phosphate <=> Sedoheptulose 1,7-bisphosphate. Sedoheptulose 1,7-bisphosphate <=> Glycerone phosphate + D-Erythrose 4-phosphate (R01829, EC 4.1.2.13). Catalysed by fructose-bisphosphate aldolase, class II: fbaA.
9. From the product of step 7: D-Erythrose 4-phosphate + D-Fructose 6-phosphate <=> Sedoheptulose 7-phosphate + D-Glyceraldehyde 3-phosphate. Reaction R08575 (BSS2_I1746), as in step 7 of reaction sequence 4.
10. From the product of step 8: Sedoheptulose 1,7-bisphosphate <=> Sedoheptulose 7-phosphate. Sedoheptulose 1,7-bisphosphate + H2O <=> Sedoheptulose 7-phosphate + Orthophosphate (R01845, EC 3.1.3.11, 3.1.3.37). Catalysed by fructose-1,6-bisphosphatase II / sedoheptulose-1,7-bisphosphatase: glpX.
11. Sedoheptulose 7-phosphate + D-Glyceraldehyde 3-phosphate <=> D-Ribose 5-phosphate + D-Xylulose 5-phosphate. Reaction R01641 (tkt), as in step 6 of reaction sequence 4.
12. D-Ribose 5-phosphate <=> D-Ribulose 5-phosphate. Reaction R01056 (rpiA), as in step 5 of reaction sequence 4.
13. From the product of step 11: D-Xylulose 5-phosphate <=> D-Ribulose 5-phosphate. Reaction R01529 (rpe), as in step 4 of reaction sequence 4.
14. D-Ribulose 5-phosphate <=> D-Ribulose 1,5-bisphosphate. Reaction R01523. No gene is listed for this step.

Reaction sequence 50 (genes listed for only part of it):
1. Uroporphyrinogen III <=> Precorrin 2. 2 S-Adenosyl-L-methionine + Uroporphyrinogen III <=> 2 S-Adenosyl-L-homocysteine + Precorrin 2 (R03194, EC 2.1.1.107). Catalysed by uroporphyrin-III C-methyltransferase / precorrin-2 dehydrogenase / sirohydrochlorin ferrochelatase: cysG (BSS2_I0176); uroporphyrin-III C-methyltransferase: cobA (BSS2_I1264).
2. Precorrin 2 <=> Sirohydrochlorin. Precorrin 2 + NAD+ <=> Sirohydrochlorin + NADH + H+ (R03947, EC 1.3.1.76). Catalysed by uroporphyrin-III C-methyltransferase / precorrin-2 dehydrogenase / sirohydrochlorin ferrochelatase: cysG.
3. Sirohydrochlorin <=> Cobalt-sirohydrochlorin. Reaction R05807. No gene is listed for this step.
4. Cobalt-sirohydrochlorin <=> Cobalt-factor III. Cobalt-sirohydrochlorin + S-Adenosyl-L-methionine <=> Cobalt-factor III + S-Adenosyl-L-homocysteine (R05808, EC 2.1.1.151). Catalysed by precorrin-2/cobalt-factor-2 C20-methyltransferase: cobI (BSS2_I1255).
5. Cobalt-factor III <=> Cobalt-precorrin 4. S-Adenosyl-L-methionine + Cobalt-factor III + Reduced acceptor <=> S-Adenosyl-L-homocysteine + Cobalt-precorrin 4 + Acceptor (R11580, EC 2.1.1.272). Catalysed by precorrin-3B C17-methyltransferase / cobalt-factor III methyltransferase: BSS2_I1268; cobalt-precorrin 5A hydrolase / cobalt-factor III methyltransferase / precorrin-3B C17-methyltransferase: BSS2_I1256.
6. Cobalt-precorrin 4 <=> Cobalt-precorrin 5A. Cobalt-precorrin 4 + S-Adenosyl-L-methionine <=> Cobalt-precorrin 5A + S-Adenosyl-L-homocysteine (R05810, EC 2.1.1.271). Catalysed by precorrin-4/cobalt-precorrin-4 C11-methyltransferase: cobM (BSS2_I1267).
7. Cobalt-precorrin 5A <=> Cobalt-precorrin 5B. Cobalt-precorrin 5A + H2O <=> Cobalt-precorrin 5B + Acetaldehyde (R07772, EC 3.7.1.12). Catalysed by cobalt-precorrin 5A hydrolase / cobalt-factor III methyltransferase / precorrin-3B C17-methyltransferase: BSS2_I1256.
8. Cobalt-precorrin 5B <=> Cobalt-precorrin 6. Cobalt-precorrin 5B + S-Adenosyl-L-methionine <=> Cobalt-precorrin 6 + S-Adenosyl-L-homocysteine (R07773, EC 2.1.1.195). Catalysed by cobalt-precorrin-5B (C1)-methyltransferase: cbiD (BSS2_I1265).
9. Cobalt-precorrin 6 <=> Cobalt-dihydro-precorrin 6. Cobalt-precorrin 6 + NADH + H+ <=> Cobalt-dihydro-precorrin 6 + NAD+ (R05812, EC 1.3.1.106). Catalysed by precorrin-6A/cobalt-precorrin-6A reductase: cobK (BSS2_I1266).
10. Cobalt-dihydro-precorrin 6 <=> Cobalt-precorrin 7. Cobalt-dihydro-precorrin 6 + S-Adenosyl-L-methionine <=> Cobalt-precorrin 7 + S-Adenosyl-L-homocysteine + CO2 (R07774, EC 2.1.1.196). Catalysed by precorrin-6B C5,15-methyltransferase / cobalt-precorrin-6B C5,C15-methyltransferase: cobL (BSS2_I1252).
11. Cobalt-precorrin 7 <=> Cobalt-precorrin 8. Cobalt-precorrin 7 + S-Adenosyl-L-methionine <=> Cobalt-precorrin 8 + S-Adenosyl-L-homocysteine (R07775, EC 2.1.1.289). Catalysed by precorrin-6B C5,15-methyltransferase / cobalt-precorrin-6B C5,C15-methyltransferase: cobL.
12. Cobalt-precorrin 8 <=> Cobyrinate (R05814, EC 5.4.99.60). Catalysed by precorrin-8X/cobalt-precorrin-8 methylmutase: cobH (BSS2_I1254).
13. Cobyrinate <=> Cob(II)yrinate a,c diamide. Cobyrinate + 2 L-Glutamine + 2 ATP + 2 H2O <=> Cob(II)yrinate a,c diamide + 2 L-Glutamate + 2 ADP + 2 Orthophosphate (R05815, EC 6.3.5.11). Catalysed by cobyrinic acid a,c-diamide synthase: cobB (BSS2_I1263).

Reaction sequence 51 (genes listed for only part of it):
1. L-Glutamate <=> L-Glutamyl-tRNA(Glu). tRNA(Glu) + L-Glutamate + ATP <=> L-Glutamyl-tRNA(Glu) + Diphosphate + AMP (R05578, EC 6.1.1.17). Catalysed by glutamyl-tRNA synthetase: gltX (BSS2_I0990), gltX (BSS2_I1116).
2. L-Glutamyl-tRNA(Glu) <=> (S)-4-Amino-5-oxopentanoate. Reaction R04109. No gene is listed for this step.
3. (S)-4-Amino-5-oxopentanoate <=> 5-Aminolevulinate. 5-Aminolevulinate <=> (S)-4-Amino-5-oxopentanoate (R02272, EC 5.4.3.8). Catalysed by glutamate-1-semialdehyde 2,1-aminomutase: BSS2_II0412, BSS2_II1051.
4. 5-Aminolevulinate <=> Porphobilinogen. 2 5-Aminolevulinate <=> Porphobilinogen + 2 H2O (R00036, EC 4.2.1.24). Catalysed by porphobilinogen synthase: hemB (BSS2_I0739).
5. Porphobilinogen <=> Hydroxymethylbilane. 4 Porphobilinogen + H2O <=> Hydroxymethylbilane + 4 Ammonia (R00084, EC 2.5.1.61). Catalysed by hydroxymethylbilane synthase: hemC (BSS2_I1825).
6. Hydroxymethylbilane <=> Uroporphyrinogen III. Hydroxymethylbilane <=> Uroporphyrinogen III + H2O (R03165, EC 4.2.1.75). Catalysed by uroporphyrinogen-III synthase: hemD (BSS2_I1824).
7. Uroporphyrinogen III <=> Coproporphyrinogen III. Uroporphyrinogen III <=> Coproporphyrinogen III + 4 CO2 (R03197, EC 4.1.1.37). Catalysed by uroporphyrinogen decarboxylase: hemE (BSS2_I2000).
8. Coproporphyrinogen III <=> Protoporphyrinogen IX. Coproporphyrinogen III + Oxygen <=> Protoporphyrinogen IX + 2 CO2 + 2 H2O (R03220, EC 1.3.3.3). Catalysed by coproporphyrinogen III oxidase: hemF (BSS2_I1504). Alternatively: Coproporphyrinogen III + 2 S-Adenosyl-L-methionine <=> Protoporphyrinogen IX + 2 CO2 + 2 L-Methionine + 2 5'-Deoxyadenosine (R06895, EC 1.3.98.3). Catalysed by oxygen-independent coproporphyrinogen III oxidase: hemN-1 (BSS2_I0637), hemN-2 (BSS2_II1135).
9. Protoporphyrinogen IX <=> Protoporphyrin. Protoporphyrinogen IX + 3 Acceptor <=> Protoporphyrin + 3 Reduced acceptor (R12605, EC 1.3.99.-). Catalysed by protoporphyrinogen IX oxidase: BSS2_I1999.
10. Protoporphyrin <=> Heme. Protoporphyrin + Fe2+ <=> Heme + 2 H+ (R00310, EC 4.98.1.1). Catalysed by protoporphyrin/coproporphyrin ferrochelatase: hemH (BSS2_II0075).

Reaction sequence 52 (genes listed for only part of it):
1. Uroporphyrinogen III <=> Precorrin 2. Reaction R03194 (cysG, cobA), as in step 1 of reaction sequence 50.
2. Precorrin 2 <=> Precorrin 3A. S-Adenosyl-L-methionine + Precorrin 2 <=> S-Adenosyl-L-homocysteine + Precorrin 3A + H+ (R03948, EC 2.1.1.130). Catalysed by precorrin-2/cobalt-factor-2 C20-methyltransferase: cobI.
3. Precorrin 3A <=> Precorrin 3B. Precorrin 3A + Oxygen + NADH + H+ <=> Precorrin 3B + NAD+ + H2O (R05217, EC 1.14.13.83). Catalysed by precorrin-3B synthase: BSS2_I1253.
4. Precorrin 3B <=> Precorrin 4. S-Adenosyl-L-methionine + Precorrin 3B <=> S-Adenosyl-L-homocysteine + Precorrin 4 (R05180, EC 2.1.1.131). Catalysed by precorrin-3B C17-methyltransferase / cobalt-factor III methyltransferase: BSS2_I1268; cobalt-precorrin 5A hydrolase / cobalt-factor III methyltransferase / precorrin-3B C17-methyltransferase: BSS2_I1256.
5. Precorrin 4 <=> Precorrin 5. S-Adenosyl-L-methionine + Precorrin 4 <=> S-Adenosyl-L-homocysteine + Precorrin 5 (R05181, EC 2.1.1.133). Catalysed by precorrin-4/cobalt-precorrin-4 C11-methyltransferase: cobM.
6. Precorrin 5 <=> Precorrin 6X. Reaction R05219. No gene is listed for this step.
7. Precorrin 6X <=> Precorrin 6Y. Precorrin 6Y + NADP+ <=> Precorrin 6X + NADPH + H+ (R05150, EC 1.3.1.54). Catalysed by precorrin-6A/cobalt-precorrin-6A reductase: cobK.
8. Precorrin 6Y <=> Precorrin 8X. 2 S-Adenosyl-L-methionine + Precorrin 6Y <=> 2 S-Adenosyl-L-homocysteine + Precorrin 8X + CO2 (R05149, EC 2.1.1.132). Catalysed by precorrin-6B C5,15-methyltransferase / cobalt-precorrin-6B C5,C15-methyltransferase: cobL.
9. Precorrin 8X <=> Hydrogenobyrinate (R05177, EC 5.4.99.61). Catalysed by precorrin-8X/cobalt-precorrin-8 methylmutase: cobH.

Name of this pathway: Metabolic pathways - Brucella suis bv. 1
KEGG pathway bsf01100
